Steroid metabolism in Salmonella enterica subsp enterica serovar Poona str 2010K 2244
Subsystem of AGORA2 Salmonella enterica subsp enterica serovar Poona str 2010K 2244, a genome-scale metabolic model of Salmonella enterica subsp enterica serovar Poona str 2010K 2244, version 2.01. It holds 4 reactions and 6 genes.

reaction | equation | compartment | EC | gene rule | PMID
3alpha,7alpha,24-trihydroxy-5beta-cholestanoyl-CoA oxidoreductase (NAD) | 25(S)-trihydroxycoprostanoyl-CoA + NAD+ <=> 3a,7a-Dihydroxy-5b-24-oxocholestanoyl-CoA + H+ + NADH | cytosol | - | L095_RS0107455 or L095_RS0111780 | -
cholesterol ester acylhydrolase | H2O + cholesterol ester <=> R total 2 position + cholesterol + H+ | cytosol | - | WP_000210994.1 | -
11-Deoxycorticosterone ketol-isomerase | 11-deoxycorticosterone <=> 20-Hydroxy-3-oxopregn-4-en-21-al | cytosol | - | WP_000724131.1 or L095_RS0103500 | -
Steryl-Sulfatase | 3beta-hydroxyandrost-5-en-17-one 3-sulfate(1-) + H2O => 3beta-hydroxyandrost-5-en-17-one + H+ + sulfate | cytosol | 3.1.6.2 | L095_RS0121985 | -

Genes: L095_RS0107455, L095_RS0111780, WP_000210994.1, WP_000724131.1, L095_RS0103500, L095_RS0121985